Bacterial secretion system - Rickettsia rickettsii Hauke
KEGG pathway rrh03070
Organism: Rickettsia rickettsii Hauke (Prokaryotes > Bacteria > Alphaproteobacteria > Rickettsia)
The steps and any description are KEGG's general ones. This genome's genes are matched to them by orthology.
Class: Environmental Information Processing > Membrane transport

## Genes
* RPM_01715: outer membrane protein tolC precursor [K12340]
* secD (RPM_04970): preprotein translocase subunit SecD [K03072]
* secF (RPM_00885): preprotein translocase subunit SecF [K03074]
* secE (RPM_00995): preprotein translocase subunit SecE [K03073]
* secG (RPM_00655): preprotein translocase subunit SecG [K03075]
* secY (RPM_05490): preprotein translocase subunit SecY [K03076]
* yajC (RPM_04965): preprotein translocase subunit YajC [K03210]
* RPM_00460: membrane protein insertase [K03217]
* RPM_04885: preprotein translocase subunit SecA [K03070; EC 7.4.2.8]
* RPM_06605: signal recognition particle-docking protein FtsY [K03110]
* RPM_00605: preprotein translocase subunit SecB [K03071]
* RPM_01210: signal recognition particle protein [K03106; EC 3.6.5.4]
* tatA (RPM_06405): twin arginine translocase protein A [K03116]
* RPM_06670: Sec-independent protein translocase protein TatC [K03118]
* RPM_00805: type IV secretion system protein VirB3 [K03198]
* RPM_02165: channel protein [K03204]
* RPM_02185: channel protein [K03204]
* RPM_00815: channel protein [K03201]
* RPM_00820: channel protein [K03201]
* RPM_00825: channel protein [K03201]
* RPM_00830: channel protein [K03201]
* RPM_00835: channel protein [K03201]
* RPM_02170: channel protein [K03203]
* RPM_02180: channel protein [K03203]
* RPM_02190: channel protein [K03195]
* RPM_00810: type IV secretion system ATPase VirB4 [K03199; EC 7.4.2.8]
* RPM_06685: VirB4 ATPase [K03199; EC 7.4.2.8]
* RPM_02195: type IV secretion system ATPase VirB11 [K03196; EC 7.4.2.8]
* RPM_02200: type IV secretion system component VirD4 [K03205; EC 7.4.2.8]
